SRR9206107.asm1 (Gibbons-Lab/2021_microbiome_course_data): Lysine biosynthesis
Organism: an organism or community that the file does not name
6 reactions and 5 genes.
The model file names no subsystems; reactions are grouped by the subsystem or pathway that their identifiers have in BiGG, VMH, KEGG or MetaCyc, so a group may be only a fragment of its pathway.

- 2,3-Dihydrodipicolinate + H+ + NADH -> NAD+ + 2,3,4,5-Tetrahydrodipicolinate in the cytosol. Dihydrodipicolinate reductase (NADH) reversible (EC 1.3.1.26), encoded by k141_52_24.
- Acetyl-CoA + H2O + 2,3,4,5-Tetrahydrodipicolinate <-> CoA + N-Acetyl-L-2-amino-6-oxopimelate in the cytosol. L-2,3,4,5-tetrahydrodipicolinate N2-acetyltransferase (EC 2.3.1.-, 2.3.1.89), encoded by k141_1_131 or k141_51_4.
- L-Glutamate + N-Acetyl-L-2-amino-6-oxopimelate <-> 2-Oxoglutarate + N6-Acetyl-LL-2,6-diaminoheptanedioate in the cytosol. E N-acetyl-L,L-diaminopimelate aminotransferase (EC 2.6.1.-), encoded by k141_50_104.
- Acetyl-CoA + 2-Oxoglutarate + H2O + 2 H+ <-> CoA + 2 Hydroxybutane 1 2 4 tricarboxylate C7H7O7 in the cytosol. AACT, encoded by k141_0_53.
- 2 Hydroxybutane 1 2 4 tricarboxylate C7H7O7 <-> Homoisocitrate C7H7O7 in the cytosol. HCITI, no gene assigned.
- Homoisocitrate C7H7O7 + NAD+ <-> 2 Oxoadipate + CO2 + 3 H+ + NADH in the cytosol. HICITD, encoded by k141_0_53.

Genes: k141_0_53, k141_50_104, k141_52_24, k141_1_131, k141_51_4